Lipopolysaccharide biosynthesis in Escherichia coli 2860650
Subsystem of AGORA2 Escherichia coli 2860650, a genome-scale metabolic model of Escherichia coli 2860650, version 2.01. It holds 31 reactions and 30 genes.

1. Glucosyltransferase IV, reversible (GLCTR4r), EC 2.4.1.-
   phosphate + Sucrose <=> D-Fructose + D-Glucose 1-phosphate  (cytosol)
   Genes: WP_000810465.1

2. 3-deoxy-D-manno-octulosonic-acid 8-phosphate synthease, reversible (KDOPSr), EC 2.5.1.55
   D-Arabinose 5-phosphate + H2O + Phosphoenolpyruvate <=> 3-Deoxy-D-manno-octulosonate 8-phosphate + phosphate  (cytosol)
   Genes: EC2860650_RS08910

3. 3-deoxy-manno-octulosonate-8-phosphatase (KDOPP), EC 3.1.3.45
   H2O + 3-Deoxy-D-manno-octulosonate 8-phosphate => 3-Deoxy-D-manno-2-octulosonate + phosphate  (cytosol)
   Genes: EC2860650_RS19830

4. 3-deoxy-manno-octulosonate cytidylyltransferase (KDOCT2), EC 2.7.7.38
   CTP + 3-Deoxy-D-manno-2-octulosonate => CMP-3-deoxy-D-manno-octulosonate + Diphosphate  (cytosol)
   Genes: (EC2860650_RS06965 or WP_000011590.1) or (EC2860650_RS09765 or EC2860650_RS02720 or WP_000922446.1)

5. 3-deoxy-D-manno-octulosonic acid transferase (CDOSKT), EC 2.4.99.13
   CMP-3-deoxy-D-manno-octulosonate + KDO-lipid IV(A) <=> CMP + H+ + KDO(2)-lipid IV(A)  (cytosol)

6. Endotoxin Synthesis (lauroyl transferase) (EDTXS1), EC 2.3.1.-
   Dodecanoyl-ACP (n-C12:0ACP) + KDO(2)-lipid IV(A) => acyl carrier protein + KDO(2)-lipid IV(A) with laurate  (cytosol)
   Genes: EC2860650_RS09995 or EC2860650_RS14815 or EC2860650_RS07685

7. Endotoxin Synthesis (myristoyl transferase) (EDTXS2), EC 2.3.1.-
   KDO(2)-lipid IV(A) with laurate + Myristoyl-ACP (n-C14:0ACP) => acyl carrier protein + KDO(2)-lipid (A)  (cytosol)

8. heptosyltransferase I (LPS core synthesis) (HEPT1), EC 2.4.1.-
   ADP-L-glycero-D-manno-heptose + KDO(2)-lipid (A) => ADP + H+ + heptosyl-kdo2-lipidA  (cytosol)
   Genes: EC2860650_RS21885

9. heptosyltransferase II (LPS core synthesis) (HEPT2), EC 2.4.1.-
   ADP-L-glycero-D-manno-heptose + heptosyl-kdo2-lipidA => ADP + H+ + heptosyl-heptosyl-kdo2-lipidA  (cytosol)
   Genes: EC2860650_RS21880

10. LPS heptose kinase I (LPS core synthesis) (HEPK1), EC 2.7.1.166
   ATP + heptosyl-heptosyl-kdo2-lipidA => ADP + H+ + phospho-heptosyl-heptosyl-kdo2-lipidA  (cytosol)
   Genes: EC2860650_RS21915

11. heptosyltransferase III (LPS core synthesis) (HEPT3), EC 2.4.1.-
   ADP-L-glycero-D-manno-heptose + phospho-heptosyl-heptosyl-kdo2-lipidA => ADP + H+ + heptosyl-phospho-heptosyl-heptosyl-kdo2-lipidA  (cytosol)
   Genes: EC2860650_RS21925

12. LPS heptose kinase II (LPS core synthesis) (HEPK2), EC 2.7.1.167
   ATP + heptosyl-phospho-heptosyl-heptosyl-kdo2-lipidA => ADP + H+ + phospho-heptosyl-phospho-heptosyl-heptosyl-kdo2-lipidA  (cytosol)
   Genes: EC2860650_RS21905

13. 3-deoxy-D-manno-octulosonic acid transferase III (LPS core biosynthesis) (MOAT3C), EC 2.4.99.12
   CMP-3-deoxy-D-manno-octulosonate + phospho-heptosyl-phospho-heptosyl-heptosyl-kdo2-lipidA => CMP + H+ + kdo-phospho-heptosyl-phospho-heptosyl-heptosyl-kdo2-lipidA  (cytosol)

14. rhamnosyltransferase I (LPS core biosynthesis) (RHAT1), EC 2.4.1.-
   dTDP-L-rhamnose + kdo-phospho-heptosyl-phospho-heptosyl-heptosyl-kdo2-lipidA => dTDP + H+ + inner core oligosaccharide lipid A (E coli)  (cytosol)

15. glucosyltransferase I (LPS core synthesis) (GLCTR1), EC 2.4.1.-
   inner core oligosaccharide lipid A (E coli) + UDPglucose => glucosyl-inner core oligosaccharide lipid A + H+ + UDP  (cytosol)
   Genes: EC2860650_RS21920

16. galactosyltransferase I (LPS core synthesis) (GALT1), EC 2.4.1.-
   glucosyl-inner core oligosaccharide lipid A + UDPglucose => galactosyl-glucosyl-inner core oligosaccharide lipid A + H+ + UDP  (cytosol)

17. glucosyltransferase II (LPS core synthesis) (GLCTR2), EC 2.4.1.-
   galactosyl-glucosyl-inner core oligosaccharide lipid A + UDPglucose => glucosyl-galactosyl-glucosyl-inner core oligosaccharide lipid A + H+ + UDP  (cytosol)
   Genes: EC2860650_RS21910

18. glucosyltransferase III (LPS core synthesis) (GLCTR3), EC 2.4.1.-
   glucosyl-galactosyl-glucosyl-inner core oligosaccharide lipid A + UDPglucose => glucosyl-glucosyl-galactosyl-glucosyl-inner core oligosaccharide lipid A + H+ + UDP  (cytosol)

19. heptosyltransferase IV (LPS core synthesis) (HEPT4), EC 2.4.1.56
   ADP-L-glycero-D-manno-heptose + glucosyl-glucosyl-galactosyl-glucosyl-inner core oligosaccharide lipid A => ADP + core oligosaccharide lipid A + H+  (cytosol)
   Genes: EC2860650_RS21895

20. 3-deoxy-D-manno-octulosonic acid transferase (MOAT), EC 2.4.99.12
   CMP-3-deoxy-D-manno-octulosonate + 2,3,23-Tetrakis(beta-hydroxymyristoyl)-D-glucosaminyl-1,6-beta-D-glucosamine 1,4-bisphosphate => CMP + H+ + KDO-lipid IV(A)  (cytosol)

21. sedoheptulose 7-phosphate isomerase (reversible) (S7PIr), EC 5.3.1.-
   Sedoheptulose 7-phosphate <=> D-Glycero-D-manno-heptose 7-phosphate  (cytosol)

22. D-glycero-D-manno-heptose 7-phosphate kinase (GMHEPK), EC 2.7.1.167, 2.7.7.70
   ATP + D-Glycero-D-manno-heptose 7-phosphate => ADP + D-Glycero-D-manno-heptose 1,7-bisphosphate + H+  (cytosol)

23. D-glycero-D-manno-heptose 1,7-bisphosphate phosphatase (GMHEPPA), EC 3.1.3.82, 3.1.3.83
   D-Glycero-D-manno-heptose 1,7-bisphosphate + H2O => D-Glycero-D-manno-heptose 1-phosphate + phosphate  (cytosol)
   Genes: EC2860650_RS02850

24. D-glycero-D-manno-hepose 1-phosphate adenyltransferase (GMHEPAT), EC 2.7.1.167, 2.7.7.70
   ATP + D-Glycero-D-manno-heptose 1-phosphate + H+ => ADP-D-glycero-D-manno-heptose + Diphosphate  (cytosol)

25. ADP-D-glycero-D-manno-heptose epimerase (AGMHE), EC 5.1.3.20
   ADP-D-glycero-D-manno-heptose => ADP-L-glycero-D-manno-heptose  (cytosol)
   Genes: EC2860650_RS21875

26. dTDP-4-dehydrorhamnose reductase, reversible (TDPDRRr), EC 1.1.1.133
   dTDP-4-dehydro-6-deoxy-L-mannose(2-) + H+ + NADPH <=> dTDP-L-rhamnose + NADP+  (cytosol)
   Genes: EC2860650_RS13120 or EC2860650_RS13120

27. UDP-3-O-acetylglucosamine deacetylase (UHGADA), EC 3.5.1.108
   H2O + UDP-3-O-(3-hydroxytetradecanoyl)-N-acetylglucosamine => Acetate + UDP-3-O-(3-hydroxytetradecanoyl)-D-glucosamine  (cytosol)
   Genes: WP_000595482.1 or EC2860650_RS02330

28. UDP-3-O-(3-hydroxymyristoyl)glucosamine acyltransferase (U23GAAT), EC 2.3.1.191
   (R)-3-Hydroxytetradecanoyl-[acyl-carrier protein] + UDP-3-O-(3-hydroxytetradecanoyl)-D-glucosamine => acyl carrier protein + H+ + UDP-2,3-bis(3-hydroxytetradecanoyl)glucosamine  (cytosol)
   Genes: EC2860650_RS02740

29. Lipid A disaccaride synthase (LPADSS), EC 2.4.1.182
   2,3-Bis(3-hydroxytetradecanoyl)-beta-D-glucosaminyl 1-phosphate + UDP-2,3-bis(3-hydroxytetradecanoyl)glucosamine => H+ + Lipid A Disaccharide + UDP  (cytosol)
   Genes: EC2860650_RS02755 or WP_000139659.1

30. Tetraacyldisaccharide 4kinase (TDSK), EC 2.7.1.130
   ATP + Lipid A Disaccharide => ADP + H+ + 2,3,23-Tetrakis(beta-hydroxymyristoyl)-D-glucosaminyl-1,6-beta-D-glucosamine 1,4-bisphosphate  (cytosol)
   Genes: WP_000570540.1 or EC2860650_RS06950

31. UDP-sugar hydrolase (USHD), EC 3.6.1.45
   H2O + UDP-2,3-bis(3-hydroxytetradecanoyl)glucosamine => 2 H+ + 2,3-Bis(3-hydroxytetradecanoyl)-beta-D-glucosaminyl 1-phosphate + UMP  (cytosol)
   Genes: EC2860650_RS04465